One subsystem of AGORA2 Streptococcus mutans W6, a genome-scale metabolic model of Streptococcus mutans W6, version 2.01: 61 reactions and 34 genes.

reaction | equation | compartment | EC | gene rule | PMID
R07384 | CMP + 2 proton + Plasmenylethanolamine <-> 1-Alkenyl-2-acylglycerol + CDP-ethanolamine(1-) | cytosol | - | SMU78_RS02410 or WP_002277953.1 | -
CDP-glycerol polyglycerophosphate glycerophosphotransferase | N-Acetyl-beta-D-mannosaminyl-1,4-N-acetyl-D- glucosaminyldiphosphoundecaprenol + 45 CDPglycerol <-> 45 CMP + 45 proton + Prenol-45n teichoic acid | cytosol | - | - | -
D-alanine-polyphosphoribitol ligase | 45 D-alanine + 45 ATP + Prenol-45n teichoic acid -> 45 AMP + 45 Water + 45 Diphosphate + Prenol-45n teichoic acid-alanine substituted | cytosol | - | SMU78_RS06615 and SMU78_RS06605 and SMU78_RS06620 and (dltC or SMU78_RS06610) | -
Teichoic acid D-alanine substituted export | Peptidoglycan polymer (n-1 subunits) + Prenol-45n teichoic acid-alanine substituted <-> glycerol teichoic acid (n=45), linked, D-ala substituted + Undecaprenyl phosphate | cytosol | - | - | -
UDP-N-acetylglucosamine:undecaprenylphosphate N-acetylglucosamine -1-phosphate transferase | UDP-N-acetyl-alpha-D-glucosamine(2-) + Undecaprenyl phosphate -> UMP + Undecaprenyl diphospho N-acetyl-glucosamine | cytosol | 2.7.8.33 | SMU78_RS02620 | -
Minor teichoic acid synthesis (n=30) | Water + 30 UDP-N-acetyl-D-galactosamine(2-) + 30 UDPglucose <-> minor teichoic acid (acetylgalactosamine glucose phosphate, n=30) + 30 UDP + 30 UMP | cytosol | - | - | -
phospho-N-acetylmuramoyl-pentapeptide-transferase (gamma-glutamate) | UDP-N-acetylmuramoyl-L-alanyl-gamma-D-glutamyl-L-lysyl-D-alanyl-D-alanine + Undecaprenyl phosphate -> Undecaprenyl-diphospho-N-acetylmuramoyl-L-alanyl-gamma-D-glutamyl-L-lysyl-D-alanyl-D-alanine + UMP | cytosol | 2.7.8.13 | WP_002277953.1 or SMU78_RS02410 | -
UDP-N-acetylglucosamine-N-acetylmuramyl-(pentapeptide)pyrophosphoryl-undecaprenol N-acetylglucosamine transferase | Undecaprenyl-diphospho-N-acetylmuramoyl-L-alanyl-gamma-D-glutamyl-L-lysyl-D-alanyl-D-alanine + UDP-N-acetyl-alpha-D-glucosamine(2-) -> proton + Undecaprenyl-diphospho-N-acetylmuramoyl-(N-acetylglucosamine)-L-alanyl-gamma-D-glutamyl-L-lysyl-D-alanyl-D-alanine + UDP | cytosol | 2.4.1.227 | SMU78_RS05540 or WP_002266313.1 | -
glutamine synthetase (uaaGgla) | ATP + Ammonium + Undecaprenyl-diphospho-N-acetylmuramoyl-(N-acetylglucosamine)-L-alanyl-gamma-D-glutamyl-L-lysyl-D-alanyl-D-alanine -> ADP + proton + hydrogenphosphate + Undecaprenyl-diphospho-N-acetylmuramoyl-(N-acetylglucosamine)-L-alanyl-D-isoglutaminyl-L-lysyl-D-alanyl-D-alanine | cytosol | 6.3.1.2 | SMU78_RS05105 | -
phospho-N-acetylmuramoyl-pentapeptide-transferase (meso-2,6-diaminopimelate) | Undecaprenyl phosphate + UDP-N-acetylmuramoyl-L-alanyl-D-glutamyl-meso-2,6-diaminopimeloyl-D-alanyl-D-alanine -> Undecaprenyl-diphospho-N-acetylmuramoyl-L-alanyl-D-glutamyl-meso-2,6-diaminopimeloyl-D-alanyl-D-alanine + UMP | cytosol | 2.7.8.13 | WP_002277953.1 or SMU78_RS02410 | -
UDP-N-acetylglucosamine-N-acetylmuramyl-(pentapeptide)pyrophosphoryl-undecaprenol N-acetylglucosamine transferase | UDP-N-acetyl-alpha-D-glucosamine(2-) + Undecaprenyl-diphospho-N-acetylmuramoyl-L-alanyl-D-glutamyl-meso-2,6-diaminopimeloyl-D-alanyl-D-alanine -> proton + Undecaprenyl-diphospho-N-acetylmuramoyl-(N-acetylglucosamine)-L-ala-D-glu-meso-2,6-diaminopimeloyl-D-ala-D-ala + UDP | cytosol | 2.4.1.227 | WP_002266313.1 or SMU78_RS05540 | -
glutamine synthetase (uaagmda) | ATP + Ammonium + Undecaprenyl-diphospho-N-acetylmuramoyl-(N-acetylglucosamine)-L-ala-D-glu-meso-2,6-diaminopimeloyl-D-ala-D-ala -> ADP + proton + hydrogenphosphate + Undecaprenyl-diphospho-N-acetylmuramoyl-(N-acetylglucosamine)-L-alanyl-D-glutaminyl-meso-2,6-diaminopimeloyl-D-alanyl-D-alanine | cytosol | 6.3.1.2 | SMU78_RS05105 | -
Peptidoglycan subunit synthesis | Peptidoglycan polymer (n-1 subunits) + proton + Undecaprenyl-diphospho-N-acetylmuramoyl-(N-acetylglucosamine)-L-ala-D-glu-meso-2,6-diaminopimeloyl-D-ala-D-ala -> Peptidoglycan polymer (n subunits) + Carbon dioxide + Undecaprenyl diphosphate | cytosol | - | SMU78_RS05925 or SMU78_RS03410 or SMU78_RS01735 | -
undecaprenyl-diphosphatase | Water + Undecaprenyl diphosphate -> proton + hydrogenphosphate + Undecaprenyl phosphate | cytosol | 3.6.1.27 | WP_002283000.1 or SMU78_RS02630 | -
Teichoic acid glucose substituted export | Peptidoglycan polymer (n-1 subunits) + Prenol-45n teichoic acid-glucose substituted <-> glycerol teichoic acid (n=45), linked, glucose substituted + Undecaprenyl phosphate | cytosol | - | - | -
Teichoic acid unsubstituted export | Peptidoglycan polymer (n-1 subunits) + Prenol-45n teichoic acid <-> glycerol teichoic acid (n=45), linked, unsubstituted + Undecaprenyl phosphate | cytosol | - | - | -
Polyglycerol-phosphate alpha-glucosyltransferase | Prenol-45n teichoic acid + 45 UDPglucose <-> 45 proton + Prenol-45n teichoic acid-glucose substituted + 45 UDP | cytosol | - | - | -
Ethanolamine ammonia-lyase | Ethanolamine -> Acetaldehyde + Ammonium | cytosol | 4.3.1.7 | SMU78_RS05235 or WP_002266375.1 | -
glucosamine-1-phosphate N-acetyltransferase | Acetyl-CoA + D-Glucosamine 1-phosphate -> N-Acetyl-D-glucosamine 1-phosphate + Coenzyme A + proton | cytosol | 2.3.1.157 | 857122.3.1784_5_4.peg | -
glutamine synthetase (uaaAgld) | ATP + Ammonium + Undecaprenyl-diphospho-N-acetylmuramoyl-(N-acetylglucosamine)-L-alanyl-D-glutamyl-L-lysyl-D-alanyl-D-alanine -> ADP + proton + hydrogenphosphate + Undecaprenyl-diphospho-N-acetylmuramoyl-(N-acetylglucosamine)-L-alanyl-D-glutaminyl-L-lysyl-D-alanyl-D-alanine | cytosol | 6.3.1.2 | SMU78_RS05105 | -
Hexadecanoyl(palmitoyl)-glycerol-3-phosphate O-acyltransferase | Glycerol 3-phosphate + fa6coa,Iso-C16:0 CoA Isohexadecanoyl-CoA <-> 1-hexadecanoyl-sn-glycerol 3-phosphate + Coenzyme A | cytosol | - | WP_002293042.1 or (SMU78_RS00860 and SMU78_RS02745) | -
isoheptadecanoyl-UDP-glucosyltransferase (monoglucosyl) | 1,2-Diisoheptadecanoyl-sn-glycerol + UDPglucose <-> proton + Monoglucosyl-1,2 diisoheptadecanoylglycerol + UDP | cytosol | - | - | -
isoheptadecanoyl-UDP-glucosyltransferase (diglucosyl) | Monoglucosyl-1,2 diisoheptadecanoylglycerol + UDPglucose <-> Diglucosyl-1,2 diisoheptadecanoylglycerol + proton + UDP | cytosol | - | - | -
isoheptadecanoyl-lipoteichoic acid synthesis (n=24), linked, unsubstituted | 24 CDPglycerol + Diglucosyl-1,2 diisoheptadecanoylglycerol <-> 24 CMP + 24 proton + Isoheptadecanoyllipoteichoic acid (n=24), linked, unsubstituted | cytosol | 2.7.8.12 | - | -
Isoheptadecanoyl-lipoteichoic acid synthesis n=24 linked glucose substituted | Isoheptadecanoyllipoteichoic acid (n=24), linked, unsubstituted + 24 UDPglucose <-> 24 proton + Isoheptadecanoyllipoteichoic acid (n=24), linked, glucose substituted + 24 UDP | cytosol | - | - | -
Isoheptadecanoyl-lipoteichoic acid synthesis n=24 unlinked D-alanine substituted | 24 D-alanine + 24 ATP + Isoheptadecanoyllipoteichoic acid (n=24), linked, unsubstituted -> 24 AMP + 24 Water + Isoheptadecanoyllipoteichoic acid (n=24), linked, D-alanine substituted + 24 Diphosphate | cytosol | - | SMU78_RS06605 | -
isoheptadecanoyl-lipoteichoic acid synthesis (n=24), linked, N-acetylglucosamine substituted | Isoheptadecanoyllipoteichoic acid (n=24), linked, unsubstituted + 24 UDP-N-acetyl-alpha-D-glucosamine(2-) <-> 24 proton + Isoheptadecanoyllipoteichoic acid (n=24), linked, N-acetyl-D-glucosamine + 24 UDP | cytosol | 2.7.8.- | SMU78_RS02620 | -
phosphoglucosamine mutase | D-Glucosamine 1-phosphate <-> D-Glucosamine 6-phosphate | cytosol | 5.4.2.10 | 857122.3.1517_3.peg | -
Stearoyl-glycerol-3-phosphate O-acyltransferase | Glycerol 3-phosphate + Stearoyl-CoA (n-C18:0CoA) -> 1-octadecanoyl-sn-glycerol 3-phosphate + Coenzyme A | cytosol | - | WP_002293042.1 or (SMU78_RS02745 and SMU78_RS00860) | -
Stearoyl-UDP-glucosyltransferase monoglucosyl | 1,2-Diacyl-sn-glycerol (dioctadecanoyl, n-C18:0) + UDPglucose -> proton + Monoglucosyl-1,2 distearoylglycerol + UDP | cytosol | - | - | -
Stearoyl-UDP-glucosyltransferase diglucosyl | Monoglucosyl-1,2 distearoylglycerol + UDPglucose -> Diglucosyl-1,2 distearoylglycerol + proton + UDP | cytosol | - | - | -
stearoyl-lipoteichoic acid synthesis (n=24), linked, unsubstituted | 24 CDPglycerol + Diglucosyl-1,2 distearoylglycerol <-> 24 CMP + 24 proton + Stearoyllipoteichoic acid (n=24), linked, unsubstituted | cytosol | 2.7.8.12 | - | -
Stearoyl-lipoteichoic acsd synthesis n=24 linked glucose substituted | Stearoyllipoteichoic acid (n=24), linked, unsubstituted + 24 UDPglucose <-> 24 proton + Stearoyllipoteichoic acid (n=24), linked, glucose substituted + 24 UDP | cytosol | - | - | -
Stearoyl-lipoteichoic acid synthesis n=24 unlinked D-alanine substituted | 24 D-alanine + 24 ATP + Stearoyllipoteichoic acid (n=24), linked, unsubstituted -> 24 AMP + 24 Water + 24 Diphosphate + Stearoyllipoteichoic acid (n=24), linked, D-alanine substituted | cytosol | - | SMU78_RS06605 | -
stearoyl-lipoteichoic acid synthesis (n=24), linked, N-acetylglucosamine substituted | Stearoyllipoteichoic acid (n=24), linked, unsubstituted + 24 UDP-N-acetyl-alpha-D-glucosamine(2-) <-> 24 proton + Stearoyllipoteichoic acid (n=24), linked, N-acetyl-D-glucosamine + 24 UDP | cytosol | 2.7.8.- | SMU78_RS02620 | -
Tetradecanoyl-CoA(myristoyl)-glycerol-3-phosphate O-acyltransferase | Glycerol 3-phosphate + Tetradecanoyl-CoA (n-C14:0CoA) <-> 1-tetradecanoyl-sn-glycerol 3-phosphate + Coenzyme A | cytosol | - | WP_002293042.1 or (SMU78_RS00860 and SMU78_RS02745) | -
DTDP-4-Dehydrorhamnose 3, 5-Epimerase | dTDP-4-dehydro-6-deoxy-alpha-D-glucose(2-) -> dTDP-4-dehydro-6-deoxy-L-mannose(2-) | cytosol | 5.1.3.13 | WP_002283091.1 or SMU78_RS03830 | -
anteisoheptadecanoyl-lipoteichoic acid synthesis (n=24), linked, unsubstituted | 24 CDPglycerol + Diglucosyl-1,2 dianteisoheptadecanoylglycerol <-> Anteisoheptadecanoyllipoteichoic acid (n=24), linked, unsubstituted + 24 CMP + 24 proton | cytosol | 2.7.8.12 | - | -
Anteisoheptadecanoyl-lipoteichoic acid synthesis n=24 linked glucose substituted | Anteisoheptadecanoyllipoteichoic acid (n=24), linked, unsubstituted + 24 UDPglucose <-> Anteisoheptadecanoyllipoteichoic acid (n=24), linked, glucose substituted + 24 proton + 24 UDP | cytosol | - | - | -
Anteisoheptadecanoyl-lipoteichoic acid synthesis n=24 unlinked D-alanine substituted | Anteisoheptadecanoyllipoteichoic acid (n=24), linked, unsubstituted + 24 D-alanine + 24 ATP -> Anteisoheptadecanoyllipoteichoic acid (n=24), linked, D-alanine substituted + 24 AMP + 24 Water + 24 Diphosphate | cytosol | - | SMU78_RS06605 | -
anteisoheptadecanoyl-lipoteichoic acid synthesis (n=24), linked, N-acetylglucosamine substituted | Anteisoheptadecanoyllipoteichoic acid (n=24), linked, unsubstituted + 24 UDP-N-acetyl-alpha-D-glucosamine(2-) <-> Anteisoheptadecanoyllipoteichoic acid (n=24), linked, N-acetyl-D-glucosamine + 24 proton + 24 UDP | cytosol | 2.7.8.- | SMU78_RS02620 | -
Myristoyl-lipoteichoic acid synthesis n=24 unlinked D-alanine substituted | 24 D-alanine + 24 ATP + Myristoyllipoteichoic acid (n=24), linked, unsubstituted -> 24 AMP + 24 Water + Myristoyllipoteichoic acid (n=24), linked, D-alanine substituted + 24 Diphosphate | cytosol | - | SMU78_RS06605 | -
Palmitoyl-lipoteichoic acid synthesis n=24 unlinked D-alanine substituted | 24 D-alanine + 24 ATP + Palmitoyllipoteichoic acid (n=24), linked, unsubstituted -> 24 AMP + 24 Water + Palmitoyllipoteichoic acid (n=24), linked, D-alanine substituted + 24 Diphosphate | cytosol | - | SMU78_RS06605 | -
Anteisopentadecanoyl-lipoteichoic acid synthesis n=24 unlinked D-alanine substituted | Anteisopentadecanoyllipoteichoic acid (n=24), linked, unsubstituted + 24 D-alanine + 24 ATP -> Anteisopentadecanoyllipoteichoic acid (n=24), linked, D-alanine substituted + 24 AMP + 24 Water + 24 Diphosphate | cytosol | - | SMU78_RS06605 | -
Isotetradecanoyl-lipoteichoic acid synthesis n=24 unlinked D-alanine substituted | 24 D-alanine + 24 ATP + Isotetradecanoyllipoteichoic acid (n=24), linked, unsubstituted -> 24 AMP + 24 Water + Isotetradecanoyllipoteichoic acid (n=24), linked, D-alanine substituted + 24 Diphosphate | cytosol | - | SMU78_RS06605 | -
Isopentadecanoyl-lipoteichoic acid synthesis n=24 unlinked D-alanine substituted | 24 D-alanine + 24 ATP + Isopentadecanoyllipoteichoic acid (n=24), linked, unsubstituted -> 24 AMP + 24 Water + Isopentadecanoyllipoteichoic acid (n=24), linked, D-alanine substituted + 24 Diphosphate | cytosol | - | SMU78_RS06605 | -
Isohexadecanoyl-lipoteichoic acid synthesis n=24 unlinked D-alanine substituted | 24 D-alanine + 24 ATP + Isohexadecanoyllipoteichoic acid (n=24), linked, unsubstituted -> 24 AMP + 24 Water + Isohexadecanoyllipoteichoic acid (n=24), linked, D-alanine substituted + 24 Diphosphate | cytosol | - | SMU78_RS06605 | -
myristoyl-lipoteichoic acid synthesis (n=24), linked, N-acetylglucosamine substituted | Myristoyllipoteichoic acid (n=24), linked, unsubstituted + 24 UDP-N-acetyl-alpha-D-glucosamine(2-) <-> 24 proton + Myristoyllipoteichoic acid (n=24), linked, N-acetyl-D-glucosamine + 24 UDP | cytosol | 2.7.8.- | SMU78_RS02620 | -
palmitoyl-lipoteichoic acid synthesis (n=24), linked, N-acetylglucosamine substituted | Palmitoyllipoteichoic acid (n=24), linked, unsubstituted + 24 UDP-N-acetyl-alpha-D-glucosamine(2-) <-> 24 proton + Palmitoyllipoteichoic acid (n=24), linked, N-acetyl-D-glucosamine + 24 UDP | cytosol | 2.7.8.- | SMU78_RS02620 | -
anteisopentadecanoyl-lipoteichoic acid synthesis (n=24), linked, N-acetylglucosamine substituted | Anteisopentadecanoyllipoteichoic acid (n=24), linked, unsubstituted + 24 UDP-N-acetyl-alpha-D-glucosamine(2-) <-> Anteisopentadecanoyllipoteichoic acid (n=24), linked, N-acetyl-D-glucosamine + 24 proton + 24 UDP | cytosol | 2.7.8.- | SMU78_RS02620 | -
isotetradecanoyl-lipoteichoic acid synthesis (n=24), linked, N-acetylglucosamine substituted | Isotetradecanoyllipoteichoic acid (n=24), linked, unsubstituted + 24 UDP-N-acetyl-alpha-D-glucosamine(2-) <-> 24 proton + Isotetradecanoyllipoteichoic acid (n=24), linked, N-acetyl-D-glucosamine + 24 UDP | cytosol | 2.7.8.- | SMU78_RS02620 | -
isopentadecanoyl-lipoteichoic acid synthesis (n=24), linked, N-acetylglucosamine substituted | Isopentadecanoyllipoteichoic acid (n=24), linked, unsubstituted + 24 UDP-N-acetyl-alpha-D-glucosamine(2-) <-> 24 proton + Isopentadecanoyllipoteichoic acid (n=24), linked, N-acetyl-D-glucosamine + 24 UDP | cytosol | 2.7.8.- | SMU78_RS02620 | -
isohexadecanoyl-lipoteichoic acid synthesis (n=24), linked, N-acetylglucosamine substituted | Isohexadecanoyllipoteichoic acid (n=24), linked, unsubstituted + 24 UDP-N-acetyl-alpha-D-glucosamine(2-) <-> 24 proton + Isohexadecanoyllipoteichoic acid (n=24), linked, N-acetyl-D-glucosamine + 24 UDP | cytosol | 2.7.8.- | SMU78_RS02620 | -
UDP-N-acetylenolpyruvoylglucosamine reductase | proton + Nicotinamide adenine dinucleotide phosphate - reduced + UDP-N-acetyl-3-O-(1-carboxyvinyl)-D-glucosamine -> Nicotinamide adenine dinucleotide phosphate + UDP-N-acetylmuramate | cytosol | 1.1.1.158 | SMU78_RS03095 or murB | -
UDP-N-acetylmuramoyl-L-alanine synthetase | L-alanine + ATP + UDP-N-acetylmuramate -> ADP + proton + hydrogenphosphate + UDP-N-acetylmuramoyl-L-alanine | cytosol | 6.3.2.8 | SMU78_RS06805 | -
UDP-N-acetylmuramoyl-L-alanyl-D-glutamate synthetase | ATP + D-Glutamate + UDP-N-acetylmuramoyl-L-alanine -> ADP + proton + hydrogenphosphate + UDP-N-acetylmuramoyl-L-alanyl-D-glutamate | cytosol | 6.3.2.9 | WP_002277622.1 or SMU78_RS05545 | -
UDP-N-acetylmuramoyl-L-alanyl-D-glutamate:L-lysine ligase | ATP + L-lysine + UDP-N-acetylmuramoyl-L-alanyl-D-glutamate <-> ADP + proton + hydrogenphosphate + UDP-N-acetylmuramoyl-L-alanyl-alpha-D-glutamyl-L-lysine | cytosol | - | I6L88_RS07430 or SMU78_RS04885 | -
UDP-N-acetylmuramoyl-L-alanyl-D-glutamyl-meso-2,6-diaminopimelate synthetase | meso-2,6-Diaminoheptanedioate + ATP + UDP-N-acetylmuramoyl-L-alanyl-D-glutamate -> ADP + proton + hydrogenphosphate + UDP-N-acetylmuramoyl-L-alanyl-D-gamma-glutamyl-meso-2,6-diaminopimelate | cytosol | 6.3.2.13 | - | -
UDP-N-acetylmuramoyl-L-alanyl-D-glutamyl-meso-2,6-diaminopimeloyl-D-alanyl-D-alanine synthetase | D-Alanyl-D-alanine + ATP + UDP-N-acetylmuramoyl-L-alanyl-D-gamma-glutamyl-meso-2,6-diaminopimelate -> ADP + proton + hydrogenphosphate + UDP-N-acetylmuramoyl-L-alanyl-D-glutamyl-meso-2,6-diaminopimeloyl-D-alanyl-D-alanine | cytosol | 6.3.2.15 | - | -
Undecaprenyl diphosphate synthase | Farnesyl diphosphate + 8 Isopentenyl diphosphate -> 8 Diphosphate + Undecaprenyl diphosphate | cytosol | 2.5.1.31 | SMU78_RS07755 | -
URFGTT | 2-Octaprenyl-6-methoxy-1,4-benzoquinone + S-Adenosyl-L-methionine -> 2-Octaprenyl-3-methyl-6-methoxy-1,4-benzoquinone + S-Adenosyl-L-homocysteine + proton | cytosol | 2.1.1.- | 857122.3.1524_13.peg | -

Genes: SMU78_RS02620, SMU78_RS06615, SMU78_RS06605, SMU78_RS06620, dltC, SMU78_RS06610, I6L88_RS07430, SMU78_RS04885, SMU78_RS02410, WP_002277953.1, SMU78_RS05235, WP_002266375.1, 857122.3.1784_5_4.peg, SMU78_RS05105, WP_002293042.1, SMU78_RS00860, SMU78_RS02745, SMU78_RS05925, SMU78_RS03410, SMU78_RS01735, 857122.3.1517_3.peg, WP_002283091.1, SMU78_RS03830, SMU78_RS05540, WP_002266313.1, WP_002277622.1, SMU78_RS05545, SMU78_RS06805, SMU78_RS03095, murB, WP_002283000.1, SMU78_RS02630, SMU78_RS07755, 857122.3.1524_13.peg

Subsystem: Cell wall biosynthesis